AGORA2 Streptococcus pneumoniae GA14798: Alanine and aspartate metabolism
Organism: Streptococcus pneumoniae GA14798
8 reactions and 9 genes.

1. L-alanine dehydrogenase, EC 1.4.1.1
   L-alanine + H2O + NAD+ => H+ + NADH + Ammonium + Pyruvate  (cytosol)
   Genes: 760778.3.819.peg or 760778.3.820.peg or 760778.3.821.peg

2. Alanine Racemase, EC 5.1.1.1
   L-alanine <=> D-alanine  (cytosol)
   Genes: 760778.3.1603.peg
   Rhea 20252; KEGG R00401; MetaNetX MNXR95693

3. D-alanine--D-alanine ligase (EC 6.3.2.4)
   2 D-alanine + ATP => ADP + D-Alanyl-D-alanine + H+ + phosphate  (cytosol)
   MetaNetX MNXR614

4. Argininosuccinate Lyase, EC 4.3.2.1
   N(omega)-(L-Arginino)succinate <=> L-arginine + Fumarate  (cytosol)
   Genes: 760778.3.41_25.peg
   Rhea 24023; KEGG R01086; MetaNetX MNXR95948

5. Argininosuccinate Synthase, EC 6.3.4.5
   L-aspartate + ATP + L-citrulline => AMP + N(omega)-(L-Arginino)succinate + H+ + Diphosphate  (cytosol)
   Genes: 760778.3.96_23.peg
   Rhea 10935; KEGG R01954; MetaNetX MNXR95949

6. asparagine synthetase, EC 6.3.1.1
   L-aspartate + ATP + Ammonium => AMP + L-asparagine + H+ + Diphosphate  (cytosol)
   Genes: 760778.3.1887.peg
   MetaNetX MNXR81756

7. L-Asparagine Amidohydrolase / Cyanoamino Acid Metabolism / Nitrogen Metabolism Ec:3.5.1.1 Ec:3.5.1.38
   L-asparagine + H2O => L-aspartate + Ammonium  (cytosol)
   Genes: 760778.3.1914_15.peg
   MetaNetX MNXR81754

8. Aspartate Transaminase, EC 2.6.1.1
   2-Oxoglutarate + L-aspartate <=> L-glutamate + Oxaloacetate  (cytosol)
   Genes: 760778.3.1449.peg
   Rhea 21827; KEGG R00355; MetaNetX MNXR96079

Genes: 760778.3.819.peg, 760778.3.820.peg, 760778.3.821.peg, 760778.3.1603.peg, 760778.3.41_25.peg, 760778.3.96_23.peg, 760778.3.1887.peg, 760778.3.1449.peg, 760778.3.1914_15.peg